Cardiolipin Biosynthesis CL(14:0/i-15:0/i-19:0/i-24:0) (SMP0203549)

Organism: Homo sapiens
Category: Metabolic

Summary
Cardiolipin (CL) is an important component of the inner mitochondrial membrane where it constitutes about 20% of the total lipid composition. It is essential for the optimal function of numerous enzymes that are involved in mitochondrial energy metabolism (Wikipedia). Cardiolipin biosynthesis occurs mainly in the mitochondria, but there also exists an alternative synthesis route for CDP-diacylglycerol that takes place in the endoplasmic reticulum. This second route may supplement this pathway. All membrane-localized enzymes are coloured dark green in the image. First, dihydroxyacetone phosphate (or glycerone phosphate) from glycolysis is used by the cytosolic enzyme glycerol-3-phosphate dehydrogenase [NAD(+)] to synthesize sn-glycerol 3-phosphate. Second, the mitochondrial outer membrane enzyme glycerol-3-phosphate acyltransferase esterifies an acyl-group to the sn-1 position of sn-glycerol 3-phosphate to form 1-acyl-sn-glycerol 3-phosphate (lysophosphatidic acid or LPA). Third, the enzyme 1-acyl-sn-glycerol-3-phosphate acyltransferase converts LPA into phosphatidic acid (PA or 1,2-diacyl-sn-glycerol 3-phosphate) by esterifying an acyl-group to the sn-2 position of the glycerol backbone. PA is then transferred to the inner mitochondrial membrane to continue cardiolipin synthesis. Fourth, magnesium-dependent phosphatidate cytidylyltransferase catalyzes the conversion of PA into CDP-diacylglycerol. Fifth, CDP-diacylglycerol--glycerol-3-phosphate 3-phosphatidyltransferase synthesizes phosphatidylglycerophosphate (PGP). Sixth, phosphatidylglycerophosphatase and protein-tyrosine phosphatase dephosphorylates PGP to form phosphatidylglycerol (PG). Last, cardiolipin synthase catalyzes the synthesis of cardiolipin by transferring a phosphatidyl group from a second CDP-diacylglycerol to PG. It requires a divalent metal cation cofactor.

Proteins
Glycerol-3-phosphate dehydrogenase [NAD(+)], cytoplasmic (GPD1, P21695); 1-Acyl-sn-glycerol-3-phosphate acyltransferase epsilon (AGPAT5, Q9NUQ2); Phosphatidate cytidylyltransferase 2 (CDS2, O95674); CDP-diacylglycerol--glycerol-3-phosphate 3-phosphatidyltransferase, mitochondrial (PGS1, Q32NB8); Phosphatidylglycerophosphatase and protein-tyrosine phosphatase 1 (PTPMT1, Q8WUK0); Cardiolipin synthase (CRLS1, Q9UJA2); Glycerol-3-phosphate acyltransferase

Genes in the diagram
GPAM

Metabolites
CDP-DG(i-19:0/i-24:0); Coenzyme A; Cytidine monophosphate; Cytidine triphosphate; Dihydroxyacetone phosphate; Glycerol 3-phosphate; Hydrogen Ion; Isopentadecanoyl-CoA; LysoPA(14:0/0:0); NAD; NADH; PA(14:0/i-15:0); PG(16:0/16:0); Phosphate; Pyrophosphate; Tetradecanoyl-CoA ; Water

Reactions among these elements
1. Dihydroxyacetone phosphate + NADH => Glycerol 3-phosphate + NAD; catalyst: Glycerol-3-phosphate dehydrogenase [NAD(+)], cytoplasmic (GPD1)
2. Tetradecanoyl-CoA  + Glycerol 3-phosphate => Coenzyme A + LysoPA(14:0/0:0); catalyst: Glycerol-3-phosphate acyltransferase (GPAM), glycerol-3-phosphate acyltransferase

References
PMID 16678169, PMID 21173190, PMID 22409430, PMID 18238778, PMID 24549054, PMID 7772607, PMID 14702039, PMID 17974005